A KEGG organism pathway
Organism: Paenibacillus riograndensis (Prokaryotes > Bacteria > Bacilli > Paenibacillus)
Projected from a reference pathway through KEGG orthologs, so not all of it need apply to this organism.

## Reaction sequence 1
1. Acetyl-[acyl-carrier protein] + Malonyl-[acyl-carrier protein] => Acetoacetyl-[acp]. Acetyl-[acyl-carrier protein] + Malonyl-[acyl-carrier protein] <=> Acetoacetyl-[acp] + CO2 + Acyl-carrier protein (R04355, EC 2.3.1.179). Catalysed by 3-oxoacyl-[acyl-carrier-protein] synthase II: fabF1 (PRIO_3077), fabF3 (PRIO_3163).
2. Acetoacetyl-[acp] => (3R)-3-Hydroxybutanoyl-[acyl-carrier protein]. (3R)-3-Hydroxybutanoyl-[acyl-carrier protein] + NADP+ <=> Acetoacetyl-[acp] + NADPH + H+ (R04533, EC 1.1.1.100). Catalysed by 3-oxoacyl-[acyl-carrier protein] reductase: fabG5 (PRIO_6677).
3. (3R)-3-Hydroxybutanoyl-[acyl-carrier protein] => But-2-enoyl-[acyl-carrier protein]. (3R)-3-Hydroxybutanoyl-[acyl-carrier protein] <=> But-2-enoyl-[acyl-carrier protein] + H2O (R04428, EC 4.2.1.59). Catalysed by 3-hydroxyacyl-[acyl-carrier-protein] dehydratase: fabZ (PRIO_2259), PRIO_6303.
4. But-2-enoyl-[acyl-carrier protein] => Butyryl-[acp]. Butyryl-[acp] + NAD+ <=> But-2-enoyl-[acyl-carrier protein] + NADH + H+ (R04429, EC 1.3.1.9). Catalysed by enoyl-[acyl-carrier protein] reductase / trans-2-enoyl-CoA reductase (NAD+): PRIO_5321.
5. Butyryl-[acp] + Malonyl-[acyl-carrier protein] => 3-Oxohexanoyl-[acp]. Butyryl-[acp] + Malonyl-[acyl-carrier protein] <=> 3-Oxohexanoyl-[acp] + CO2 + Acyl-carrier protein (R04952, EC 2.3.1.179). Catalysed by 3-oxoacyl-[acyl-carrier-protein] synthase II: fabF1, fabF3.
6. 3-Oxohexanoyl-[acp] => (3R)-3-Hydroxyhexanoyl-[acyl-carrier protein]. (3R)-3-Hydroxyhexanoyl-[acyl-carrier protein] + NADP+ <=> 3-Oxohexanoyl-[acp] + NADPH + H+ (R04953, EC 1.1.1.100). Catalysed by 3-oxoacyl-[acyl-carrier protein] reductase: fabG5.
7. (3R)-3-Hydroxyhexanoyl-[acyl-carrier protein] => trans-Hex-2-enoyl-[acp]. (3R)-3-Hydroxyhexanoyl-[acyl-carrier protein] <=> trans-Hex-2-enoyl-[acp] + H2O (R04954, EC 4.2.1.59). Catalysed by 3-hydroxyacyl-[acyl-carrier-protein] dehydratase: fabZ, PRIO_6303.
8. trans-Hex-2-enoyl-[acp] => Hexanoyl-[acp]. Hexanoyl-[acp] + NAD+ <=> trans-Hex-2-enoyl-[acp] + NADH + H+ (R04955, EC 1.3.1.9). Catalysed by enoyl-[acyl-carrier protein] reductase / trans-2-enoyl-CoA reductase (NAD+): PRIO_5321.
9. Hexanoyl-[acp] + Malonyl-[acyl-carrier protein] => 3-Oxooctanoyl-[acp]. Hexanoyl-[acp] + Malonyl-[acyl-carrier protein] <=> 3-Oxooctanoyl-[acp] + CO2 + Acyl-carrier protein (R04957, EC 2.3.1.179). Catalysed by 3-oxoacyl-[acyl-carrier-protein] synthase II: fabF1, fabF3.
10. 3-Oxooctanoyl-[acp] => (3R)-3-Hydroxyoctanoyl-[acyl-carrier protein]. (3R)-3-Hydroxyoctanoyl-[acyl-carrier protein] + NADP+ <=> 3-Oxooctanoyl-[acp] + NADPH + H+ (R04536, EC 1.1.1.100). Catalysed by 3-oxoacyl-[acyl-carrier protein] reductase: fabG5.
11. (3R)-3-Hydroxyoctanoyl-[acyl-carrier protein] => trans-Oct-2-enoyl-[acp]. (3R)-3-Hydroxyoctanoyl-[acyl-carrier protein] <=> trans-Oct-2-enoyl-[acp] + H2O (R04537, EC 4.2.1.59). Catalysed by 3-hydroxyacyl-[acyl-carrier-protein] dehydratase: fabZ, PRIO_6303.
12. trans-Oct-2-enoyl-[acp] => Octanoyl-[acp]. Octanoyl-[acp] + NAD+ <=> trans-Oct-2-enoyl-[acp] + NADH + H+ (R04958, EC 1.3.1.9). Catalysed by enoyl-[acyl-carrier protein] reductase / trans-2-enoyl-CoA reductase (NAD+): PRIO_5321.
13. Octanoyl-[acp] + Malonyl-[acyl-carrier protein] => 3-Oxodecanoyl-[acp]. Octanoyl-[acp] + Malonyl-[acyl-carrier protein] <=> 3-Oxodecanoyl-[acp] + CO2 + Acyl-carrier protein (R04960, EC 2.3.1.179). Catalysed by 3-oxoacyl-[acyl-carrier-protein] synthase II: fabF1, fabF3.
14. 3-Oxodecanoyl-[acp] => (3R)-3-Hydroxydecanoyl-[acyl-carrier protein]. (3R)-3-Hydroxydecanoyl-[acyl-carrier protein] + NADP+ <=> 3-Oxodecanoyl-[acp] + NADPH (R04534, EC 1.1.1.100). Catalysed by 3-oxoacyl-[acyl-carrier protein] reductase: fabG5.
15. (3R)-3-Hydroxydecanoyl-[acyl-carrier protein] => trans-Dec-2-enoyl-[acp]. (3R)-3-Hydroxydecanoyl-[acyl-carrier protein] <=> trans-Dec-2-enoyl-[acp] + H2O (R04535, EC 4.2.1.59). Catalysed by 3-hydroxyacyl-[acyl-carrier-protein] dehydratase: fabZ, PRIO_6303.
16. trans-Dec-2-enoyl-[acp] => Decanoyl-[acp]. Decanoyl-[acp] + NAD+ <=> trans-Dec-2-enoyl-[acp] + NADH + H+ (R04961, EC 1.3.1.9). Catalysed by enoyl-[acyl-carrier protein] reductase / trans-2-enoyl-CoA reductase (NAD+): PRIO_5321.
17. Decanoyl-[acp] + Malonyl-[acyl-carrier protein] => 3-Oxododecanoyl-[acp]. Decanoyl-[acp] + Malonyl-[acyl-carrier protein] <=> 3-Oxododecanoyl-[acp] + CO2 + Acyl-carrier protein (R04963, EC 2.3.1.179). Catalysed by 3-oxoacyl-[acyl-carrier-protein] synthase II: fabF1, fabF3.
18. 3-Oxododecanoyl-[acp] => (3R)-3-Hydroxydodecanoyl-[acyl-carrier protein]. (3R)-3-Hydroxydodecanoyl-[acyl-carrier protein] + NADP+ <=> 3-Oxododecanoyl-[acp] + NADPH + H+ (R04964, EC 1.1.1.100). Catalysed by 3-oxoacyl-[acyl-carrier protein] reductase: fabG5.
19. (3R)-3-Hydroxydodecanoyl-[acyl-carrier protein] => trans-Dodec-2-enoyl-[acp]. (3R)-3-Hydroxydodecanoyl-[acyl-carrier protein] <=> trans-Dodec-2-enoyl-[acp] + H2O (R04965, EC 4.2.1.59). Catalysed by 3-hydroxyacyl-[acyl-carrier-protein] dehydratase: fabZ, PRIO_6303.
20. trans-Dodec-2-enoyl-[acp] => Dodecanoyl-[acyl-carrier protein]. Dodecanoyl-[acyl-carrier protein] + NAD+ <=> trans-Dodec-2-enoyl-[acp] + NADH + H+ (R04724, EC 1.3.1.9). Catalysed by enoyl-[acyl-carrier protein] reductase / trans-2-enoyl-CoA reductase (NAD+): PRIO_5321.
21. Dodecanoyl-[acyl-carrier protein] + Malonyl-[acyl-carrier protein] => 3-Oxotetradecanoyl-[acp]. Dodecanoyl-[acyl-carrier protein] + Malonyl-[acyl-carrier protein] <=> 3-Oxotetradecanoyl-[acp] + CO2 + Acyl-carrier protein (R04726, EC 2.3.1.179). Catalysed by 3-oxoacyl-[acyl-carrier-protein] synthase II: fabF1, fabF3.
22. 3-Oxotetradecanoyl-[acp] => (3R)-3-Hydroxytetradecanoyl-[acyl-carrier protein]. (3R)-3-Hydroxytetradecanoyl-[acyl-carrier protein] + NADP+ <=> 3-Oxotetradecanoyl-[acp] + NADPH + H+ (R04566, EC 1.1.1.100). Catalysed by 3-oxoacyl-[acyl-carrier protein] reductase: fabG5.
23. (3R)-3-Hydroxytetradecanoyl-[acyl-carrier protein] => trans-Tetradec-2-enoyl-[acp]. (3R)-3-Hydroxytetradecanoyl-[acyl-carrier protein] <=> trans-Tetradec-2-enoyl-[acp] + H2O (R04568, EC 4.2.1.59). Catalysed by 3-hydroxyacyl-[acyl-carrier-protein] dehydratase: fabZ, PRIO_6303.
24. trans-Tetradec-2-enoyl-[acp] => Tetradecanoyl-[acp]. Tetradecanoyl-[acp] + NAD+ <=> trans-Tetradec-2-enoyl-[acp] + NADH + H+ (R04966, EC 1.3.1.9). Catalysed by enoyl-[acyl-carrier protein] reductase / trans-2-enoyl-CoA reductase (NAD+): PRIO_5321.
25. Tetradecanoyl-[acp] + Malonyl-[acyl-carrier protein] => 3-Oxohexadecanoyl-[acp]. Tetradecanoyl-[acp] + Malonyl-[acyl-carrier protein] <=> 3-Oxohexadecanoyl-[acp] + CO2 + Acyl-carrier protein (R04968, EC 2.3.1.179). Catalysed by 3-oxoacyl-[acyl-carrier-protein] synthase II: fabF1, fabF3.
26. 3-Oxohexadecanoyl-[acp] => (3R)-3-Hydroxypalmitoyl-[acyl-carrier protein]. (3R)-3-Hydroxypalmitoyl-[acyl-carrier protein] + NADP+ <=> 3-Oxohexadecanoyl-[acp] + NADPH + H+ (R04543, EC 1.1.1.100). Catalysed by 3-oxoacyl-[acyl-carrier protein] reductase: fabG5.
27. (3R)-3-Hydroxypalmitoyl-[acyl-carrier protein] => trans-Hexadec-2-enoyl-[acp]. (3R)-3-Hydroxypalmitoyl-[acyl-carrier protein] <=> trans-Hexadec-2-enoyl-[acp] + H2O (R04544, EC 4.2.1.59). Catalysed by 3-hydroxyacyl-[acyl-carrier-protein] dehydratase: fabZ, PRIO_6303.
28. trans-Hexadec-2-enoyl-[acp] => Hexadecanoyl-[acp]. Hexadecanoyl-[acp] + NAD+ <=> trans-Hexadec-2-enoyl-[acp] + NADH + H+ (R04969, EC 1.3.1.9). Catalysed by enoyl-[acyl-carrier protein] reductase / trans-2-enoyl-CoA reductase (NAD+): PRIO_5321.

## Reaction sequence 2 (genes listed for only part of it)
1. Acetyl-CoA => Malonyl-CoA. ATP + Acetyl-CoA + HCO3- <=> ADP + Orthophosphate + Malonyl-CoA (R00742, EC 6.4.1.2). Catalysed by acetyl-CoA carboxylase, biotin carboxylase subunit: accC1 (PRIO_4679); acetyl-CoA carboxylase carboxyl transferase subunit alpha: accA (PRIO_2338); acetyl-CoA carboxylase carboxyl transferase subunit beta: accD (PRIO_2337); acetyl-CoA carboxylase biotin carboxyl carrier protein: PRIO_4680.
2. Malonyl-CoA => Malonyl-[acyl-carrier protein]. Malonyl-CoA + Acyl-carrier protein <=> CoA + Malonyl-[acyl-carrier protein] (R01626, EC 2.3.1.39). Catalysed by [acyl-carrier-protein] S-malonyltransferase: PRIO_1753.
3. From the substrate of step 1: Acetyl-CoA => Acetyl-[acyl-carrier protein]. Reaction R01624. No gene is listed for this step.
4. Acetyl-[acyl-carrier protein] + Malonyl-[acyl-carrier protein] => Acetoacetyl-[acp]. Reaction R04355 (fabF1, fabF3), as in step 1 of reaction sequence 1.

## Further reactions
3-Oxohexanoyl-CoA <=> Butanoyl-CoA + Acetyl-CoA. Acetyl-CoA + Butanoyl-CoA <=> CoA + 3-Oxohexanoyl-CoA (R01177, EC 2.3.1.9). Catalysed by acetyl-CoA C-acetyltransferase: phaA (PRIO_0486), thlA (PRIO_1095).
Acetoacetyl-CoA <=> Acetyl-CoA. 2 Acetyl-CoA <=> CoA + Acetoacetyl-CoA (R00238, EC 2.3.1.9). Catalysed by acetyl-CoA C-acetyltransferase: phaA, thlA.
Hexadecanoyl-[acp] => 3-Oxostearoyl-[acp]. Hexadecanoyl-[acp] + Malonyl-[acyl-carrier protein] <=> 3-Oxostearoyl-[acp] + Acyl-carrier protein + CO2 (R07762, EC 2.3.1.179). Catalysed by 3-oxoacyl-[acyl-carrier-protein] synthase II: fabF1, fabF3.
3-Oxostearoyl-[acp] => (3R)-3-Hydroxyoctadecanoyl-[acyl-carrier protein]. 3-Oxostearoyl-[acp] + NADPH + H+ <=> (3R)-3-Hydroxyoctadecanoyl-[acyl-carrier protein] + NADP+ (R07763, EC 1.1.1.100). Catalysed by 3-oxoacyl-[acyl-carrier protein] reductase: fabG5.
(3R)-3-Hydroxyoctadecanoyl-[acyl-carrier protein] => (2E)-Octadecenoyl-[acp]. (3R)-3-Hydroxyoctadecanoyl-[acyl-carrier protein] <=> (2E)-Octadecenoyl-[acp] + H2O (R07764, EC 2.3.1.-, 4.2.1.-). Catalysed by 3-hydroxyacyl-[acyl-carrier-protein] dehydratase: fabZ, PRIO_6303.

Name of this pathway: Fatty acid metabolism - Paenibacillus riograndensis
KEGG pathway pri01212
Class: Pathway map

## Modules complete in this genome
Fatty acid biosynthesis, elongation (M00083)
